Pathway: Metabolic pathways - Flagellimonas rhodophyticola
KEGG pathway frh01100
Organism: Flagellimonas rhodophyticola (Prokaryotes > Bacteria > Bacteroidota > Flagellimonas)
Genes are placed on KEGG's reference pathway by orthology. The organism may not use every step.
Only part of this genome's gene assignments is listed here.
Class: Pathway map

## Isoleucine biosynthesis, pyruvate => 2-oxobutanoate (module M00535, complete in this genome)
1) Pyruvate <=> (R)-2-Methylmalate. Reaction R07399.
2) (R)-2-Methylmalate <=> 2-Methylmaleate. (R)-2-Methylmalate <=> 2-Methylmaleate + H2O (R03896, EC 4.2.1.35). Catalysed by 3-isopropylmalate/(R)-2-methylmalate dehydratase small subunit: leuD (ACOKFG_12370).
3) 2-Methylmaleate <=> D-erythro-3-Methylmalate. 2-Methylmaleate + H2O <=> D-erythro-3-Methylmalate (R03898, EC 4.2.1.35). Catalysed by 3-isopropylmalate/(R)-2-methylmalate dehydratase small subunit: leuD.
4) D-erythro-3-Methylmalate <=> 2-Oxobutanoate. 2-Oxobutanoate + CO2 + NADH + H+ <=> D-erythro-3-Methylmalate + NAD+ (R00994, EC 1.1.1.85). Catalysed by 3-isopropylmalate dehydrogenase: leuB (ACOKFG_12380).

## Glycine cleavage system (module M00621, partly present)
1) Glycine + Lipoylprotein <=> [Protein]-S8-aminomethyldihydrolipoyllysine + CO2. Reaction R03425.
2) [Protein]-S8-aminomethyldihydrolipoyllysine + Tetrahydrofolate <=> Dihydrolipoylprotein + 5,10-Methylenetetrahydrofolate + Ammonia (R04125, EC 2.1.2.10). Catalysed by glycine cleavage system T protein (aminomethyltransferase): gcvT (ACOKFG_09320).
3) Dihydrolipoylprotein <=> Lipoylprotein. Dihydrolipoylprotein + NAD+ <=> Lipoylprotein + NADH + H+ (R03815, EC 1.8.1.4). Catalysed by dihydrolipoyl dehydrogenase: lpdA (ACOKFG_09045), lpdA (ACOKFG_12590).
4) From the substrate of step 2: Glycine + Tetrahydrofolate <=> Ammonia + 5,10-Methylenetetrahydrofolate. Glycine + Tetrahydrofolate + NAD+ <=> 5,10-Methylenetetrahydrofolate + Ammonia + CO2 + NADH + H+ (R01221, EC 1.4.1.27). Catalysed by dihydrolipoyl dehydrogenase: lpdA; glycine cleavage system T protein (aminomethyltransferase): gcvT.

## Methionine degradation (module M00035, partly present)
1) L-Methionine <=> S-Adenosyl-L-methionine. Orthophosphate + Diphosphate + S-Adenosyl-L-methionine <=> ATP + L-Methionine + H2O (R00177, EC 2.5.1.6). Catalysed by S-adenosylmethionine synthetase: metK (ACOKFG_07030).
2) S-Adenosyl-L-methionine <=> S-Adenosyl-L-homocysteine. Reaction R04858.
3) S-Adenosyl-L-homocysteine <=> L-Homocysteine. S-Adenosyl-L-homocysteine + H2O <=> Adenosine + L-Homocysteine (R00192, EC 3.13.2.1). Catalysed by adenosylhomocysteinase: ahcY (ACOKFG_02935).
4) L-Serine + L-Homocysteine <=> L-Cystathionine. Reaction R01290.

## Pentose phosphate pathway, oxidative phase, glucose-6P => ribulose-5P (module M00006, partly present)
1) beta-D-Glucose 6-phosphate <=> D-Glucono-1,5-lactone 6-phosphate. Reaction R02736 or R10907.
2) D-Glucono-1,5-lactone 6-phosphate <=> 6-Phospho-D-gluconate. Reaction R02035.
3) 6-Phospho-D-gluconate <=> D-Ribulose 5-phosphate. 6-Phospho-D-gluconate + NADP+ <=> D-Ribulose 5-phosphate + CO2 + NADPH + H+ (R01528, EC 1.1.1.44). Catalysed by 6-phosphogluconate dehydrogenase: gndA (ACOKFG_13570). Alternatively: 6-Phospho-D-gluconate + NAD+ <=> D-Ribulose 5-phosphate + CO2 + NADH + H+ (R10221, EC 1.1.1.343). Catalysed by 6-phosphogluconate dehydrogenase: gndA.

## Further reactions
Acetyl-[acyl-carrier protein] + Malonyl-[acyl-carrier protein] <=> Acetoacetyl-[acp]. Acetyl-[acyl-carrier protein] + Malonyl-[acyl-carrier protein] <=> Acetoacetyl-[acp] + CO2 + Acyl-carrier protein (R04355, EC 2.3.1.179). Catalysed by 3-oxoacyl-[acyl-carrier-protein] synthase II: fabF (ACOKFG_02205).
Butyryl-[acp] + Malonyl-[acyl-carrier protein] <=> 3-Oxohexanoyl-[acp]. Butyryl-[acp] + Malonyl-[acyl-carrier protein] <=> 3-Oxohexanoyl-[acp] + CO2 + Acyl-carrier protein (R04952, EC 2.3.1.179). Catalysed by 3-oxoacyl-[acyl-carrier-protein] synthase II: fabF.
Hexanoyl-[acp] + Malonyl-[acyl-carrier protein] <=> 3-Oxooctanoyl-[acp]. Hexanoyl-[acp] + Malonyl-[acyl-carrier protein] <=> 3-Oxooctanoyl-[acp] + CO2 + Acyl-carrier protein (R04957, EC 2.3.1.179). Catalysed by 3-oxoacyl-[acyl-carrier-protein] synthase II: fabF.
Octanoyl-[acp] + Malonyl-[acyl-carrier protein] <=> 3-Oxodecanoyl-[acp]. Octanoyl-[acp] + Malonyl-[acyl-carrier protein] <=> 3-Oxodecanoyl-[acp] + CO2 + Acyl-carrier protein (R04960, EC 2.3.1.179). Catalysed by 3-oxoacyl-[acyl-carrier-protein] synthase II: fabF.
Decanoyl-[acp] + Malonyl-[acyl-carrier protein] <=> 3-Oxododecanoyl-[acp]. Decanoyl-[acp] + Malonyl-[acyl-carrier protein] <=> 3-Oxododecanoyl-[acp] + CO2 + Acyl-carrier protein (R04963, EC 2.3.1.179). Catalysed by 3-oxoacyl-[acyl-carrier-protein] synthase II: fabF.
Dodecanoyl-[acyl-carrier protein] + Malonyl-[acyl-carrier protein] <=> 3-Oxotetradecanoyl-[acp]. Dodecanoyl-[acyl-carrier protein] + Malonyl-[acyl-carrier protein] <=> 3-Oxotetradecanoyl-[acp] + CO2 + Acyl-carrier protein (R04726, EC 2.3.1.179). Catalysed by 3-oxoacyl-[acyl-carrier-protein] synthase II: fabF.
Tetradecanoyl-[acp] + Malonyl-[acyl-carrier protein] <=> 3-Oxohexadecanoyl-[acp]. Tetradecanoyl-[acp] + Malonyl-[acyl-carrier protein] <=> 3-Oxohexadecanoyl-[acp] + CO2 + Acyl-carrier protein (R04968, EC 2.3.1.179). Catalysed by 3-oxoacyl-[acyl-carrier-protein] synthase II: fabF.
3-Oxohexanoyl-CoA <=> Butanoyl-CoA + Acetyl-CoA. Acetyl-CoA + Butanoyl-CoA <=> CoA + 3-Oxohexanoyl-CoA (R01177, EC 2.3.1.9). Catalysed by acetyl-CoA C-acetyltransferase: ACOKFG_09370.
Acetoacetyl-CoA <=> Acetyl-CoA. 2 Acetyl-CoA <=> CoA + Acetoacetyl-CoA (R00238, EC 2.3.1.9). Catalysed by acetyl-CoA C-acetyltransferase: ACOKFG_09370.
Acetyl-CoA <=> Malonyl-CoA. ATP + Acetyl-CoA + HCO3- <=> ADP + Orthophosphate + Malonyl-CoA (R00742, EC 6.4.1.2). Catalysed by acetyl-CoA carboxylase, biotin carboxylase subunit: accC (ACOKFG_02565); acetyl-CoA carboxylase carboxyl transferase subunit beta: accD (ACOKFG_07440).
(R)-Methylmalonyl-CoA <=> Succinyl-CoA (R00833, EC 5.4.99.2). Catalysed by methylmalonyl-CoA mutase: scpA (ACOKFG_09640).
Fumarate <=> (S)-Malate. (S)-Malate <=> Fumarate + H2O (R01082, EC 4.2.1.2). Catalysed by fumarate hydratase, class II: fumC (ACOKFG_10785).
Succinate <=> Succinyl-CoA. ATP + Succinate + CoA <=> ADP + Orthophosphate + Succinyl-CoA (R00405, EC 6.2.1.5). Catalysed by succinyl-CoA synthetase alpha subunit: sucD (ACOKFG_11250); succinyl-CoA synthetase beta subunit: sucC (ACOKFG_14555).
2-Oxoglutarate <=> L-Glutamate. L-Glutamate + NADP+ + H2O <=> 2-Oxoglutarate + Ammonia + NADPH + H+ (R00248, EC 1.4.1.13, 1.4.1.4). Catalysed by glutamate dehydrogenase (NADP+): gdhA (ACOKFG_01870); glutamate synthase (NADPH) large chain: gltB (ACOKFG_16560).
3-Phospho-D-glyceroyl phosphate <=> D-Glyceraldehyde 3-phosphate. D-Glyceraldehyde 3-phosphate + Orthophosphate + NAD+ <=> 3-Phospho-D-glyceroyl phosphate + NADH + H+ (R01061, EC 1.2.1.12). Catalysed by glyceraldehyde 3-phosphate dehydrogenase (phosphorylating): ACOKFG_13260.
D-Glyceraldehyde 3-phosphate <=> Glycerone phosphate (R01015, EC 5.3.1.1). Catalysed by triosephosphate isomerase (TIM): tpiA (ACOKFG_15215).
5'-Phosphoribosyl-N-formylglycinamide <=> 2-(Formamido)-N1-(5'-phosphoribosyl)acetamidine. ATP + 5'-Phosphoribosyl-N-formylglycinamide + L-Glutamine + H2O <=> ADP + Orthophosphate + 2-(Formamido)-N1-(5'-phosphoribosyl)acetamidine + L-Glutamate (R04463, EC 6.3.5.3). Catalysed by phosphoribosylformylglycinamidine synthase: purL (ACOKFG_13745).
1-(5'-Phosphoribosyl)-5-amino-4-(N-succinocarboxamide)-imidazole <=> 1-(5'-Phosphoribosyl)-5-amino-4-imidazolecarboxamide. 1-(5'-Phosphoribosyl)-5-amino-4-(N-succinocarboxamide)-imidazole <=> Fumarate + 1-(5'-Phosphoribosyl)-5-amino-4-imidazolecarboxamide (R04559, EC 4.3.2.2). Catalysed by adenylosuccinate lyase: purB (ACOKFG_13465).
1-(5'-Phosphoribosyl)-5-amino-4-imidazolecarboxamide <=> 1-(5'-Phosphoribosyl)-5-formamido-4-imidazolecarboxamide. 10-Formyltetrahydrofolate + 1-(5'-Phosphoribosyl)-5-amino-4-imidazolecarboxamide <=> Tetrahydrofolate + 1-(5'-Phosphoribosyl)-5-formamido-4-imidazolecarboxamide (R04560, EC 2.1.2.3). Catalysed by phosphoribosylaminoimidazolecarboxamide formyltransferase / IMP cyclohydrolase: purH (ACOKFG_00635).
1-(5'-Phosphoribosyl)-5-formamido-4-imidazolecarboxamide <=> IMP. IMP + H2O <=> 1-(5'-Phosphoribosyl)-5-formamido-4-imidazolecarboxamide (R01127, EC 3.5.4.10). Catalysed by phosphoribosylaminoimidazolecarboxamide formyltransferase / IMP cyclohydrolase: purH.
Pyruvate <=> (S)-2-Acetolactate. (S)-2-Acetolactate + CO2 <=> 2 Pyruvate (R00226, EC 2.2.1.6). Catalysed by acetolactate synthase I/II/III large subunit: ilvB (ACOKFG_12425); acetolactate synthase I/III small subunit: ilvN (ACOKFG_12415).
2-Oxobutanoate <=> (S)-2-Aceto-2-hydroxybutanoate. Pyruvate + 2-Oxobutanoate <=> (S)-2-Aceto-2-hydroxybutanoate + CO2 (R08648, EC 2.2.1.6). Catalysed by acetolactate synthase I/II/III large subunit: ilvB; acetolactate synthase I/III small subunit: ilvN.
D-Fructose 6-phosphate <=> D-Fructose 1,6-bisphosphate. ATP + D-Fructose 6-phosphate <=> ADP + D-Fructose 1,6-bisphosphate (R00756, EC 2.7.1.11). Catalysed by 6-phosphofructokinase 1: pfkA (ACOKFG_10040).
Phosphoenolpyruvate <=> Pyruvate. ATP + Pyruvate <=> ADP + Phosphoenolpyruvate (R00200, EC 2.7.1.40). Catalysed by pyruvate kinase: pyk (ACOKFG_02190).
D-erythro-1-(Imidazol-4-yl)glycerol 3-phosphate <=> 3-(Imidazol-4-yl)-2-oxopropyl phosphate. D-erythro-1-(Imidazol-4-yl)glycerol 3-phosphate <=> 3-(Imidazol-4-yl)-2-oxopropyl phosphate + H2O (R03457, EC 4.2.1.19). Catalysed by imidazoleglycerol-phosphate dehydratase / histidinol-phosphatase: hisB (ACOKFG_11290).
3-(Imidazol-4-yl)-2-oxopropyl phosphate <=> L-Histidinol phosphate. L-Histidinol phosphate + 2-Oxoglutarate <=> 3-(Imidazol-4-yl)-2-oxopropyl phosphate + L-Glutamate (R03243, EC 2.6.1.9). Catalysed by histidinol-phosphate aminotransferase: hisC (ACOKFG_06175), hisC (ACOKFG_11285).
L-Histidinol phosphate <=> L-Histidinol. L-Histidinol phosphate + H2O <=> L-Histidinol + Orthophosphate (R03013, EC 3.1.3.15). Catalysed by imidazoleglycerol-phosphate dehydratase / histidinol-phosphatase: hisB.
UDP-N-acetyl-alpha-D-glucosamine <=> UDP-3-O-(3-hydroxytetradecanoyl)-N-acetylglucosamine. (3R)-3-Hydroxytetradecanoyl-[acyl-carrier protein] + UDP-N-acetyl-alpha-D-glucosamine <=> Acyl-carrier protein + UDP-3-O-(3-hydroxytetradecanoyl)-N-acetylglucosamine (R04567, EC 2.3.1.129). Catalysed by UDP-N-acetylglucosamine acyltransferase: lpxA (ACOKFG_11235).
UDP-2,3-bis(3-hydroxytetradecanoyl)glucosamine + Lipid X <=> Lipid A disaccharide. UDP-2,3-bis(3-hydroxytetradecanoyl)glucosamine + Lipid X <=> UDP + Lipid A disaccharide (R04606, EC 2.4.1.182). Catalysed by lipid-A-disaccharide synthase: lpxB (ACOKFG_00685).
L-Glutamyl-tRNA(Glu) <=> (S)-4-Amino-5-oxopentanoate. L-Glutamyl-tRNA(Glu) + NADPH + H+ <=> (S)-4-Amino-5-oxopentanoate + tRNA(Glu) + NADP+ (R04109, EC 1.2.1.70). Catalysed by glutamyl-tRNA reductase: hemA (ACOKFG_03800).
5-Aminolevulinate <=> Porphobilinogen. 2 5-Aminolevulinate <=> Porphobilinogen + 2 H2O (R00036, EC 4.2.1.24). Catalysed by porphobilinogen synthase: hemB (ACOKFG_03760).
Uroporphyrinogen III <=> Coproporphyrinogen III. Uroporphyrinogen III <=> Coproporphyrinogen III + 4 CO2 (R03197, EC 4.1.1.37). Catalysed by uroporphyrinogen decarboxylase: hemE (ACOKFG_03785).
Coproporphyrinogen III <=> Protoporphyrinogen IX. Coproporphyrinogen III + Oxygen <=> Protoporphyrinogen IX + 2 CO2 + 2 H2O (R03220, EC 1.3.3.3). Catalysed by coproporphyrinogen III oxidase: hemF (ACOKFG_03770).
Malonyl-[acp] methyl ester <=> 3-Ketoglutaryl-[acp] methyl ester. Malonyl-[acp] methyl ester + Malonyl-[acyl-carrier protein] <=> 3-Ketoglutaryl-[acp] methyl ester + CO2 + Acyl-carrier protein (R10115, EC 2.3.1.179). Catalysed by 3-oxoacyl-[acyl-carrier-protein] synthase II: fabF.
Glutaryl-[acp] methyl ester <=> 3-Ketopimeloyl-[acp] methyl ester. Glutaryl-[acp] methyl ester + Malonyl-[acyl-carrier protein] <=> 3-Ketopimeloyl-[acp] methyl ester + CO2 + Acyl-carrier protein (R10119, EC 2.3.1.179). Catalysed by 3-oxoacyl-[acyl-carrier-protein] synthase II: fabF.
GTP <=> 2,5-Diamino-6-(5-phospho-D-ribosylamino)pyrimidin-4(3H)-one. GTP + 4 H2O <=> Formate + 2,5-Diamino-6-(5-phospho-D-ribosylamino)pyrimidin-4(3H)-one + 2 Orthophosphate (R00425, EC 3.5.4.25). Catalysed by 3,4-dihydroxy 2-butanone 4-phosphate synthase / GTP cyclohydrolase II: ribB (ACOKFG_12655).
D-Ribulose 5-phosphate <=> L-3,4-Dihydroxybutan-2-one 4-phosphate. D-Ribulose 5-phosphate <=> L-3,4-Dihydroxybutan-2-one 4-phosphate + Formate (R07281, EC 4.1.99.12). Catalysed by 3,4-dihydroxy 2-butanone 4-phosphate synthase / GTP cyclohydrolase II: ribB.
5-Amino-6-(1-D-ribitylamino)uracil + L-3,4-Dihydroxybutan-2-one 4-phosphate <=> 6,7-Dimethyl-8-(D-ribityl)lumazine. 5-Amino-6-(1-D-ribitylamino)uracil + L-3,4-Dihydroxybutan-2-one 4-phosphate <=> 6,7-Dimethyl-8-(D-ribityl)lumazine + 2 H2O + Orthophosphate (R04457, EC 2.5.1.78). Catalysed by 6,7-dimethyl-8-ribityllumazine synthase: ribH (ACOKFG_09575).
Thiamin monophosphate <=> Thiamin diphosphate. ATP + Thiamin monophosphate <=> ADP + Thiamin diphosphate (R00617, EC 2.7.4.16). Catalysed by thiamine-monophosphate kinase: thiL (ACOKFG_03635).
L-Aspartate <=> 4-Phospho-L-aspartate. ATP + L-Aspartate <=> ADP + 4-Phospho-L-aspartate (R00480, EC 2.7.2.4). Catalysed by bifunctional aspartokinase / homoserine dehydrogenase 1: thrA (ACOKFG_07055), thrA (ACOKFG_09335).
(2S,4S)-4-Hydroxy-2,3,4,5-tetrahydrodipicolinate <=> 2,3,4,5-Tetrahydrodipicolinate. 2,3,4,5-Tetrahydrodipicolinate + NAD+ + H2O <=> (2S,4S)-4-Hydroxy-2,3,4,5-tetrahydrodipicolinate + NADH + H+ (R04198, EC 1.17.1.8). Catalysed by 4-hydroxy-tetrahydrodipicolinate reductase: dapB (ACOKFG_09620).
(2S,4S)-4-Hydroxy-2,3,4,5-tetrahydrodipicolinate <=> 2,3,4,5-Tetrahydrodipicolinate. 2,3,4,5-Tetrahydrodipicolinate + NADP+ + H2O <=> (2S,4S)-4-Hydroxy-2,3,4,5-tetrahydrodipicolinate + NADPH + H+ (R04199, EC 1.17.1.8). Catalysed by 4-hydroxy-tetrahydrodipicolinate reductase: dapB.
L-Aspartate 4-semialdehyde <=> L-Homoserine. L-Homoserine + NAD+ <=> L-Aspartate 4-semialdehyde + NADH + H+ (R01773, EC 1.1.1.3). Catalysed by bifunctional aspartokinase / homoserine dehydrogenase 1: thrA.
L-Aspartate 4-semialdehyde <=> L-Homoserine. L-Homoserine + NADP+ <=> L-Aspartate 4-semialdehyde + NADPH + H+ (R01775, EC 1.1.1.3). Catalysed by bifunctional aspartokinase / homoserine dehydrogenase 1: thrA.
Enzyme N6-(dihydrolipoyl)lysine <=> Enzyme N6-(lipoyl)lysine. Enzyme N6-(dihydrolipoyl)lysine + NAD+ <=> Enzyme N6-(lipoyl)lysine + NADH + H+ (R07618, EC 1.8.1.4). Catalysed by dihydrolipoyl dehydrogenase: lpdA.
N-Acetyl-L-glutamate 5-phosphate <=> N-Acetyl-L-glutamate 5-semialdehyde. N-Acetyl-L-glutamate 5-semialdehyde + Orthophosphate + NADP+ <=> N-Acetyl-L-glutamate 5-phosphate + NADPH + H+ (R03443, EC 1.2.1.38). Catalysed by N-acetyl-gamma-glutamyl-phosphate reductase: argC (ACOKFG_00935).
N-(L-Arginino)succinate <=> L-Arginine + Fumarate. N-(L-Arginino)succinate <=> Fumarate + L-Arginine (R01086, EC 4.3.2.1). Catalysed by argininosuccinate lyase: argH (ACOKFG_00985).
3-Methyl-2-oxobutanoic acid <=> 2-Dehydropantoate. 5,10-Methylenetetrahydrofolate + 3-Methyl-2-oxobutanoic acid + H2O <=> Tetrahydrofolate + 2-Dehydropantoate (R01226, EC 2.1.2.11). Catalysed by 3-methyl-2-oxobutanoate hydroxymethyltransferase: panB (ACOKFG_12860).
Pantetheine 4'-phosphate <=> Dephospho-CoA. ATP + Pantetheine 4'-phosphate <=> Diphosphate + Dephospho-CoA (R03035, EC 2.7.7.3). Catalysed by pantetheine-phosphate adenylyltransferase: coaD (ACOKFG_07940).
3-Dehydroquinate <=> 3-Dehydroshikimate. 3-Dehydroquinate <=> 3-Dehydroshikimate + H2O (R03084, EC 4.2.1.10). Catalysed by 3-dehydroquinate dehydratase II: aroQ (ACOKFG_09030).
Acetate <=> Acetyl-CoA. ATP + Acetate + CoA <=> AMP + Diphosphate + Acetyl-CoA (R00235, EC 6.2.1.1). Catalysed by acetyl-CoA synthetase: acs (ACOKFG_10385).
2-Oxo-3-hydroxy-4-phosphobutanoate <=> O-Phospho-4-hydroxy-L-threonine. O-Phospho-4-hydroxy-L-threonine + 2-Oxoglutarate <=> 2-Oxo-3-hydroxy-4-phosphobutanoate + L-Glutamate (R05085, EC 2.6.1.52). Catalysed by phosphoserine aminotransferase: serC (ACOKFG_11100).
L-Glutamine <=> Carbamoyl phosphate. 2 ATP + L-Glutamine + HCO3- + H2O <=> 2 ADP + Orthophosphate + L-Glutamate + Carbamoyl phosphate (R00575, EC 6.3.5.5). Catalysed by carbamoyl-phosphate synthase large subunit: carB (ACOKFG_13615); carbamoyl-phosphate synthase small subunit: carA (ACOKFG_16020).
Orotate + 5-Phospho-alpha-D-ribose 1-diphosphate <=> Orotidine 5'-phosphate. Orotidine 5'-phosphate + Diphosphate <=> Orotate + 5-Phospho-alpha-D-ribose 1-diphosphate (R01870, EC 2.4.2.10). Catalysed by orotate phosphoribosyltransferase: pyrE (ACOKFG_07915).
Dethiobiotin <=> Biotin. Dethiobiotin + Sulfur donor + 2 S-Adenosyl-L-methionine + 2 e- + 2 H+ <=> Biotin + 2 L-Methionine + 2 5'-Deoxyadenosine (R01078, EC 2.8.1.6). Catalysed by biotin synthase: bioB (ACOKFG_02805).
L-Threonine <=> 2-Oxobutanoate. L-Threonine <=> 2-Oxobutanoate + Ammonia (R00996, EC 4.3.1.19). Catalysed by threonine dehydratase: ilvA (ACOKFG_12405).
D-Fructose 6-phosphate <=> D-Glucosamine 6-phosphate. L-Glutamine + D-Fructose 6-phosphate <=> L-Glutamate + D-Glucosamine 6-phosphate (R00768, EC 2.6.1.16). Catalysed by glutamine---fructose-6-phosphate transaminase (isomerizing): glmS (ACOKFG_02735).
UDP-N-acetyl-alpha-D-glucosamine <=> UDP-N-acetyl-3-(1-carboxyvinyl)-D-glucosamine. Phosphoenolpyruvate + UDP-N-acetyl-alpha-D-glucosamine <=> UDP-N-acetyl-3-(1-carboxyvinyl)-D-glucosamine + Orthophosphate (R00660, EC 2.5.1.7). Catalysed by UDP-N-acetylglucosamine 1-carboxyvinyltransferase: murA (ACOKFG_10505).
L-Tyrosine <=> 3-(4-Hydroxyphenyl)pyruvate. L-Tyrosine + 2-Oxoglutarate <=> 3-(4-Hydroxyphenyl)pyruvate + L-Glutamate (R00734, EC 2.6.1.9). Catalysed by histidinol-phosphate aminotransferase: hisC.
L-Aspartate <=> beta-Alanine. L-Aspartate <=> beta-Alanine + CO2 (R00489, EC 4.1.1.11). Catalysed by aspartate 1-decarboxylase: panD (ACOKFG_02715).
L-Serine <=> Pyruvate. L-Serine <=> Pyruvate + Ammonia (R00220, EC 4.3.1.19). Catalysed by threonine dehydratase: ilvA.
GDP-mannose <=> GDP-4-dehydro-6-deoxy-D-mannose. GDP-mannose <=> GDP-4-dehydro-6-deoxy-D-mannose + H2O (R00888, EC 4.2.1.47). Catalysed by GDPmannose 4,6-dehydratase: gmd (ACOKFG_10190).
N6-(1,2-Dicarboxyethyl)-AMP <=> AMP. N6-(1,2-Dicarboxyethyl)-AMP <=> Fumarate + AMP (R01083, EC 4.3.2.2). Catalysed by adenylosuccinate lyase: purB.
Xanthosine 5'-phosphate <=> GMP. ATP + Xanthosine 5'-phosphate + Ammonia <=> AMP + Diphosphate + GMP (R01230, EC 6.3.5.2). Catalysed by GMP synthase (glutamine-hydrolysing): guaA (ACOKFG_08870).
Xanthosine 5'-phosphate <=> GMP. ATP + Xanthosine 5'-phosphate + L-Glutamine + H2O <=> AMP + Diphosphate + GMP + L-Glutamate (R01231, EC 6.3.5.2). Catalysed by GMP synthase (glutamine-hydrolysing): guaA.
UMP <=> UDP. ATP + UMP <=> ADP + UDP (R00158, EC 2.7.4.22). Catalysed by uridylate kinase: pyrH (ACOKFG_06125).
Sulfate <=> Adenylyl sulfate. ATP + Sulfate <=> Diphosphate + Adenylyl sulfate (R00529, EC 2.7.7.4). Catalysed by sulfate adenylyltransferase subunit 2: cysD (ACOKFG_07080).
UDP-alpha-D-galactose <=> UDP-glucose. UDP-glucose <=> UDP-alpha-D-galactose (R00291, EC 5.1.3.2). Catalysed by UDP-glucose 4-epimerase: galE (ACOKFG_06015).
3-Phosphonooxypyruvate <=> O-Phospho-L-serine. O-Phospho-L-serine + 2-Oxoglutarate <=> 3-Phosphonooxypyruvate + L-Glutamate (R04173, EC 2.6.1.52). Catalysed by phosphoserine aminotransferase: serC.
Phenylpyruvate <=> L-Phenylalanine. L-Phenylalanine + 2-Oxoglutarate <=> Phenylpyruvate + L-Glutamate (R00694, EC 2.6.1.9). Catalysed by histidinol-phosphate aminotransferase: hisC.
alpha-Isopropylmalate <=> 2-Isopropylmaleate + H2O (R03968, EC 4.2.1.33). Catalysed by 3-isopropylmalate/(R)-2-methylmalate dehydratase small subunit: leuD.
(2R,3S)-3-Isopropylmalate <=> 2-Isopropylmaleate + H2O (R04001, EC 4.2.1.33). Catalysed by 3-isopropylmalate/(R)-2-methylmalate dehydratase small subunit: leuD.
(2R,3S)-3-Isopropylmalate <=> (2S)-2-Isopropyl-3-oxosuccinate. (2R,3S)-3-Isopropylmalate + NAD+ <=> (2S)-2-Isopropyl-3-oxosuccinate + NADH + H+ (R04426, EC 1.1.1.85). Catalysed by 3-isopropylmalate dehydrogenase: leuB.
2-Oxoadipate <=> Glutaryl-CoA. 2-Oxoadipate + CoA + NAD+ <=> Glutaryl-CoA + CO2 + NADH + H+ (R01933, EC 1.2.1.-). Catalysed by dihydrolipoyl dehydrogenase: lpdA; 2-oxoglutarate dehydrogenase E2 component (dihydrolipoamide succinyltransferase): odhB (ACOKFG_06035).
Malonyl-[acyl-carrier protein] + Hexadecanoyl-[acp] <=> 3-Oxostearoyl-[acp]. Hexadecanoyl-[acp] + Malonyl-[acyl-carrier protein] <=> 3-Oxostearoyl-[acp] + Acyl-carrier protein + CO2 (R07762, EC 2.3.1.179). Catalysed by 3-oxoacyl-[acyl-carrier-protein] synthase II: fabF.
L-Glutamate <=> L-Glutamine. L-Glutamine + H2O <=> L-Glutamate + Ammonia (R00256, EC 6.3.5.5). Catalysed by carbamoyl-phosphate synthase large subunit: carB; carbamoyl-phosphate synthase small subunit: carA.
2-Oxoglutarate <=> L-Glutamate. 2 L-Glutamate + NADP+ <=> L-Glutamine + 2-Oxoglutarate + NADPH + H+ (R00114, EC 1.4.1.13). Catalysed by glutamate synthase (NADPH) large chain: gltB.
Acetate <=> Acetyl adenylate. ATP + Acetate <=> Diphosphate + Acetyl adenylate (R00316, EC 6.2.1.1). Catalysed by acetyl-CoA synthetase: acs.
Acetyl adenylate <=> Acetyl-CoA. Acetyl adenylate + CoA <=> AMP + Acetyl-CoA (R00236, EC 6.2.1.1). Catalysed by acetyl-CoA synthetase: acs.
Pyruvate <=> Acetyl-CoA. Pyruvate + CoA + NAD+ <=> Acetyl-CoA + CO2 + NADH + H+ (R00209, EC 1.2.1.104). Catalysed by dihydrolipoyl dehydrogenase: lpdA.
Phosphoenolpyruvate <=> Pyruvate. Nucleoside triphosphate + Pyruvate <=> NDP + Phosphoenolpyruvate (R02320, EC 2.7.1.40). Catalysed by pyruvate kinase: pyk.
2-Oxoglutarate <=> Succinyl-CoA. 2-Oxoglutarate + CoA + NAD+ <=> Succinyl-CoA + CO2 + NADH + H+ (R08549, EC 1.2.1.105). Catalysed by dihydrolipoyl dehydrogenase: lpdA; 2-oxoglutarate dehydrogenase E2 component (dihydrolipoamide succinyltransferase): odhB.
Itaconate <=> Itaconyl-CoA. ATP + Itaconate + CoA <=> ADP + Orthophosphate + Itaconyl-CoA (R02404, EC 6.2.1.5). Catalysed by succinyl-CoA synthetase alpha subunit: sucD; succinyl-CoA synthetase beta subunit: sucC.
GDP <=> GTP. GTP + Pyruvate <=> GDP + Phosphoenolpyruvate (R00430, EC 2.7.1.40). Catalysed by pyruvate kinase: pyk.
Tetrahydrofolate <=> 10-Formyltetrahydrofolate. 10-Formyltetrahydrofolate + H2O <=> Formate + Tetrahydrofolate (R00944, EC 3.5.1.10). Catalysed by formyltetrahydrofolate deformylase: purU (ACOKFG_14865).
dATP <=> dADP. dATP + Pyruvate <=> dADP + Phosphoenolpyruvate (R01138, EC 2.7.1.40). Catalysed by pyruvate kinase: pyk.
CMP <=> Cytidine. ATP + Cytidine <=> ADP + CMP (R00513, EC 2.7.1.48). Catalysed by uridine kinase: udk (ACOKFG_09655).
CMP <=> Cytidine. UTP + Cytidine <=> UDP + CMP (R00516). Catalysed by uridine kinase: udk.
CMP <=> Cytidine. GTP + Cytidine <=> GDP + CMP (R00517, EC 2.7.1.48). Catalysed by uridine kinase: udk.
CMP <=> Cytidine. dATP + Cytidine <=> dADP + CMP (R01548). Catalysed by uridine kinase: udk.
CMP <=> Cytidine. dGTP + Cytidine <=> dGDP + CMP (R02091). Catalysed by uridine kinase: udk.
CMP <=> Cytidine. dCTP + Cytidine <=> dCDP + CMP (R02371). Catalysed by uridine kinase: udk.
CMP <=> Cytidine. dUTP + Cytidine <=> dUDP + CMP (R02372). Catalysed by uridine kinase: udk.
Uroporphyrinogen I <=> Coproporphyrinogen I. Uroporphyrinogen I <=> Coproporphyrinogen I + 4 CO2 (R04972, EC 4.1.1.37). Catalysed by uroporphyrinogen decarboxylase: hemE.
Heme <=> Heme O. Heme + H2O + trans,trans-Farnesyl diphosphate <=> Heme O + Diphosphate (R07411, EC 2.5.1.141). Catalysed by heme o synthase: cyoE (ACOKFG_06425).
UMP <=> Uracil. UMP + Diphosphate <=> Uracil + 5-Phospho-alpha-D-ribose 1-diphosphate (R00966, EC 2.4.2.9). Catalysed by pyrimidine operon attenuation protein / uracil phosphoribosyltransferase: pyrR (ACOKFG_09170).
UMP <=> Uridine. UTP + Uridine <=> UDP + UMP (R00967). Catalysed by uridine kinase: udk.
UMP <=> Uridine. GTP + Uridine <=> GDP + UMP (R00968, EC 2.7.1.48). Catalysed by uridine kinase: udk.
UMP <=> Uridine. ITP + Uridine <=> IDP + UMP (R00970). Catalysed by uridine kinase: udk.
UMP <=> Uridine. dGTP + Uridine <=> dGDP + UMP (R01880). Catalysed by uridine kinase: udk.
UMP <=> Uridine. dTTP + Uridine <=> dTDP + UMP (R02097). Catalysed by uridine kinase: udk.
UMP <=> Uridine. dCTP + Uridine <=> dCDP + UMP (R02327). Catalysed by uridine kinase: udk.
UMP <=> Uridine. dUTP + Uridine <=> dUDP + UMP (R02332). Catalysed by uridine kinase: udk.
dGDP <=> dGTP. dGTP + Pyruvate <=> dGDP + Phosphoenolpyruvate (R01858, EC 2.7.1.40). Catalysed by pyruvate kinase: pyk.
O-Acetyl-L-serine <=> S-Sulfo-L-cysteine. O-Acetyl-L-serine + Thiosulfate <=> S-Sulfo-L-cysteine + Acetate (R03132, EC 2.5.1.144). Catalysed by S-sulfo-L-cysteine synthase (O-acetyl-L-serine-dependent): cysM (ACOKFG_11370).
Propanoate <=> Propanoyl-CoA. ATP + Propanoate + CoA <=> AMP + Diphosphate + Propanoyl-CoA (R00925, EC 6.2.1.1). Catalysed by acetyl-CoA synthetase: acs.
D-Tagatose 6-phosphate <=> D-Tagatose 1,6-bisphosphate. D-Tagatose 6-phosphate + ATP <=> D-Tagatose 1,6-bisphosphate + ADP (R03236, EC 2.7.1.11). Catalysed by 6-phosphofructokinase 1: pfkA.
D-Tagatose 6-phosphate <=> D-Tagatose 1,6-bisphosphate. CTP + D-Tagatose 6-phosphate <=> CDP + D-Tagatose 1,6-bisphosphate (R03237, EC 2.7.1.11). Catalysed by 6-phosphofructokinase 1: pfkA.
D-Tagatose 6-phosphate <=> D-Tagatose 1,6-bisphosphate. UTP + D-Tagatose 6-phosphate <=> UDP + D-Tagatose 1,6-bisphosphate (R03238, EC 2.7.1.11). Catalysed by 6-phosphofructokinase 1: pfkA.
D-Tagatose 6-phosphate <=> D-Tagatose 1,6-bisphosphate. ITP + D-Tagatose 6-phosphate <=> IDP + D-Tagatose 1,6-bisphosphate (R03239, EC 2.7.1.11). Catalysed by 6-phosphofructokinase 1: pfkA.
sn-Glycerol 3-phosphate <=> Glycerol. ATP + Glycerol <=> ADP + sn-Glycerol 3-phosphate (R00847, EC 2.7.1.30). Catalysed by glycerol kinase: glpK (ACOKFG_15175).
L-Asparagine <=> L-Aspartate. ATP + L-Aspartate + L-Glutamine + H2O <=> AMP + Diphosphate + L-Asparagine + L-Glutamate (R00578, EC 6.3.5.4). Catalysed by asparagine synthase (glutamine-hydrolysing): asnB (ACOKFG_15435).
Carbamate <=> Carbamoyl phosphate. ATP + Carbamate <=> ADP + Carbamoyl phosphate (R01395, EC 6.3.5.5). Catalysed by carbamoyl-phosphate synthase large subunit: carB; carbamoyl-phosphate synthase small subunit: carA.
Acyl-[acyl-carrier protein] + Malonyl-[acyl-carrier protein] <=> 3-Oxoacyl-[acyl-carrier protein] + CO2 + Acyl-carrier protein (R02768, EC 2.3.1.179). Catalysed by 3-oxoacyl-[acyl-carrier-protein] synthase II: fabF.

## Other genes on the map
atpA (ACOKFG_03370): F-type H+/Na+-transporting ATPase subunit alpha [K02111; EC 7.1.2.2, 7.2.2.1]
atpD (ACOKFG_02745): F-type H+/Na+-transporting ATPase subunit beta [K02112; EC 7.1.2.2, 7.2.2.1]
atpG (ACOKFG_03375): F-type H+-transporting ATPase subunit gamma [K02115]

## Modules complete in this genome
De novo purine biosynthesis, PRPP + glutamine => IMP (M00048)
Isoleucine biosynthesis, pyruvate => 2-oxobutanoate (M00535)
Isoleucine biosynthesis, threonine => 2-oxobutanoate => isoleucine (M00570)
